TBhypo3463_SEED_model (celawson87/reverseEcology): Exchange and demand reactions
Organism: an organism or community that the file does not name
50 reactions.

Boundary reactions, extracellular_0, both ways: met-L-ala-L; L-Valine; Ala-Leu; Gly-Cys; Phosphate; Gly-Tyr; Spermidine; Glycerol-3-phosphate; K+; Cys-Gly; ala-L-glu-L; Butyro-betaine; gly-asp-L; Ala-His; Gly-Leu; ala-L-asp-L; L-Proline; Ala-Gln; L-Isoleucine; NH3; BET; L-Leucine; Fe2+; Cl-; BIOT; gly-glu-L; Mn2+; crotonobetaine; Gly-Gln; gly-asn-L; Cytosine; ARSENOBETAINE; Ni2+; Sulfate; L-alanylglycine; Thiamin; Gly-Met; Uracil; Gly-Phe; Urea; Putrescine; ala-L-Thr-L; gly-pro-L; Allantoin; Mg; fe3; H2O; CO2; O2.

Boundary reactions, cytosol_0, both ways: Biomass.